Pathway: Metabolic pathways - Pseudoduganella armeniaca (part 7 of 9)
KEGG pathway masz01100
Organism: Pseudoduganella armeniaca (Prokaryotes > Bacteria > Betaproteobacteria > Pseudoduganella)
The steps and any description are KEGG's general ones. This genome's genes are matched to them by orthology.

Further reactions:
  Glycine <=> L-Threonine. L-Threonine <=> Glycine + Acetaldehyde (R00751, EC 4.1.2.48). Catalysed by threonine aldolase: C9I28_20820.
  L-Aspartate <=> D-Aspartate (R00491, EC 5.1.1.13). Catalysed by aspartate racemase: C9I28_22510.
  Pyruvate <=> (S)-Lactate. (S)-Lactate + 2 Ferricytochrome c <=> Pyruvate + 2 Ferrocytochrome c + 2 H+ (R00196, EC 1.1.2.3). Catalysed by L-lactate dehydrogenase (cytochrome): C9I28_12875.
  Acetate <=> Acetyl adenylate. ATP + Acetate <=> Diphosphate + Acetyl adenylate (R00316, EC 6.2.1.1). Catalysed by acetyl-CoA synthetase: acs.
  Acetyl adenylate <=> Acetyl-CoA. Acetyl adenylate + CoA <=> AMP + Acetyl-CoA (R00236, EC 6.2.1.1). Catalysed by acetyl-CoA synthetase: acs.
  Acetaldehyde <=> Acetate. Acetaldehyde + NAD+ + H2O <=> Acetate + NADH + H+ (R00710, EC 1.2.1.3). Catalysed by aldehyde dehydrogenase (NAD+): C9I28_07570, C9I28_24425.
  Pyruvate <=> Acetyl-CoA. Pyruvate + CoA + NAD+ <=> Acetyl-CoA + CO2 + NADH + H+ (R00209, EC 1.2.1.104). Catalysed by pyruvate dehydrogenase E1 component: aceE (C9I28_23530); dihydrolipoyl dehydrogenase: C9I28_00745, lpdA; pyruvate dehydrogenase E2 component (dihydrolipoyllysine-residue acetyltransferase): aceF (C9I28_23525).
  Pyruvate <=> (R)-Lactate. (R)-Lactate + NAD+ <=> Pyruvate + NADH + H+ (R00704, EC 1.1.1.28). Catalysed by D-lactate dehydrogenase: C9I28_16070.
  Pyruvate <=> L-Cysteine. L-Cysteine + H2O <=> Hydrogen sulfide + Pyruvate + Ammonia (R00782, EC 4.4.1.1, 4.4.1.13). Catalysed by cystathionine gamma-lyase: C9I28_13765; cysteine-S-conjugate beta-lyase: C9I28_14205.
  L-Cystine <=> Thiocysteine. L-Cystine + H2O <=> Pyruvate + Ammonia + Thiocysteine (R02408, EC 4.4.1.1, 4.4.1.13). Catalysed by cystathionine gamma-lyase: C9I28_13765; cysteine-S-conjugate beta-lyase: C9I28_14205.
  D-Alanine <=> D-Alanyl-D-alanine. ATP + 2 D-Alanine <=> ADP + Orthophosphate + D-Alanyl-D-alanine (R01150, EC 6.3.2.4). Catalysed by D-alanine-D-alanine ligase: C9I28_07245.
  Pyruvate <=> Mercaptopyruvate. Mercaptopyruvate + Thioredoxin <=> Hydrogen sulfide + Pyruvate + Thioredoxin disulfide (R03105, EC 2.8.1.2). Catalysed by thiosulfate/3-mercaptopyruvate sulfurtransferase: C9I28_06755.
  L-Cysteine <=> D-Cysteine (R00903, EC 5.1.1.10). Catalysed by amino-acid racemase: C9I28_09905.
  Pyruvate <=> Acetate. Pyruvate + Ubiquinone + H2O <=> Acetate + Ubiquinol + CO2 (R03145, EC 1.2.5.1). Catalysed by pyruvate dehydrogenase (quinone): C9I28_23635.
  L-Cysteine + [Enzyme]-cysteine <=> [Enzyme]-S-sulfanylcysteine. [Enzyme]-cysteine + L-Cysteine <=> [Enzyme]-S-sulfanylcysteine + L-Alanine (R07460, EC 2.8.1.7). Catalysed by cysteine desulfurase: C9I28_20860, C9I28_26635.
  Phosphoenolpyruvate <=> Pyruvate. Nucleoside triphosphate + Pyruvate <=> NDP + Phosphoenolpyruvate (R02320, EC 2.7.1.40). Catalysed by pyruvate kinase: pyk.
  Oxaloacetate <=> L-Aspartate. L-Aspartate + H2O + Oxygen <=> Oxaloacetate + Ammonia + Hydrogen peroxide (R00357, EC 1.4.3.16). Catalysed by L-aspartate oxidase: C9I28_15595.
  Glyoxylate <=> Glycolate. Glycolate + NAD+ <=> Glyoxylate + NADH + H+ (R00717, EC 1.1.1.29). Catalysed by glycerate dehydrogenase: C9I28_12885.
  2-Oxoglutarate <=> Succinyl-CoA. 2-Oxoglutarate + CoA + NAD+ <=> Succinyl-CoA + CO2 + NADH + H+ (R08549, EC 1.2.1.105). Catalysed by 2-oxoglutarate dehydrogenase E1 component: sucA; dihydrolipoyl dehydrogenase: C9I28_00745, lpdA; 2-oxoglutarate dehydrogenase E2 component (dihydrolipoamide succinyltransferase): C9I28_21330.
  L-Glutamine <=> D-Glutamine (R00579, EC 5.1.1.10). Catalysed by amino-acid racemase: C9I28_09905.
  Long-chain acyl-[acyl-carrier protein] <=> 5'-Methylthioadenosine. Acyl-[acyl-carrier protein] + S-Adenosyl-L-methionine <=> Acyl-carrier protein + 5'-Methylthioadenosine + N-Acyl-L-homoserine lactone (R08940, EC 2.3.1.184). Catalysed by acyl homoserine lactone synthase: C9I28_16215.
  2-Methylpropanoyl-CoA <=> 2-Methylprop-2-enoyl-CoA. 2-Methylpropanoyl-CoA + Acceptor <=> 2-Methylprop-2-enoyl-CoA + Reduced acceptor (R02661, EC 1.3.8.1, 1.3.8.7). Catalysed by butyryl-CoA dehydrogenase: C9I28_01055; acyl-CoA dehydrogenase: C9I28_03135, C9I28_09635, C9I28_13945, C9I28_24410.
  (S)-Methylmalonate semialdehyde <=> Propanoyl-CoA. (S)-Methylmalonate semialdehyde + CoA + NAD+ <=> Propanoyl-CoA + CO2 + NADH + H+ (R00935, EC 1.2.1.27). Catalysed by malonate-semialdehyde dehydrogenase (acetylating) / methylmalonate-semialdehyde dehydrogenase: mmsA.
  (S)-Methylmalonate semialdehyde <=> Methylmalonate. (S)-Methylmalonate semialdehyde + NAD+ + H2O <=> Methylmalonate + NADH + H+ (R03869, EC 1.2.1.3). Catalysed by aldehyde dehydrogenase (NAD+): C9I28_07570, C9I28_24425.
  (S)-Methylmalonate semialdehyde <=> L-3-Aminoisobutanoate. L-Alanine + (S)-Methylmalonate semialdehyde <=> Pyruvate + L-3-Aminoisobutanoate (R04187, EC 2.6.1.18). Catalysed by beta-alanine--pyruvate transaminase: C9I28_07630.
  (9Z,12Z,15Z)-Octadecatrienoic acid <=> Phosphatidylcholine. Phosphatidylcholine + H2O <=> 1-Acyl-sn-glycero-3-phosphocholine + (9Z,12Z,15Z)-Octadecatrienoic acid (R07859, EC 3.1.1.4). Catalysed by phospholipase A1/A2: C9I28_15150.
  (9Z,12Z,15Z)-Octadecatrienoic acid <=> Phosphatidylcholine. Phosphatidylcholine + H2O <=> 2-Acyl-sn-glycero-3-phosphocholine + (9Z,12Z,15Z)-Octadecatrienoic acid (R07860, EC 3.1.1.32). Catalysed by phospholipase A1/A2: C9I28_15150.
  D-Phenylalanine <=> Phenylpyruvate. D-Phenylalanine + H2O + Quinone <=> Phenylpyruvate + Ammonia + Hydroquinone (R01374, EC 1.4.5.1). Catalysed by D-amino-acid dehydrogenase: C9I28_01205, C9I28_12770, C9I28_22565.
  Phenylpyruvate <=> 2-Hydroxyphenylacetate. Phenylpyruvate + Oxygen <=> 2-Hydroxyphenylacetate + CO2 (R01372, EC 1.13.11.27). Catalysed by 4-hydroxyphenylpyruvate dioxygenase: hppD.
  2-Phenylacetamide <=> Phenylacetic acid. 2-Phenylacetamide + H2O <=> Phenylacetic acid + Ammonia (R02540, EC 3.5.1.4). Catalysed by amidase: C9I28_11145, C9I28_19605.
  3-Fumarylpyruvate <=> Fumarate + Pyruvate. 3-Fumarylpyruvate + H2O <=> Fumarate + Pyruvate (R01085, EC 3.7.1.20). Catalysed by fumarylpyruvate hydrolase: C9I28_21535.
  L-Tyrosine + 3,4-Dihydroxy-L-phenylalanine <=> Dopaquinone. 3,4-Dihydroxy-L-phenylalanine + L-Tyrosine + Oxygen <=> Dopaquinone + 3,4-Dihydroxy-L-phenylalanine + H2O (R02078, EC 1.14.18.1). Catalysed by tyrosinase: C9I28_17200.
  Mandelonitrile <=> Prunasin. Prunasin + H2O <=> Mandelonitrile + D-Glucose (R02558, EC 3.2.1.21). Catalysed by beta-glucosidase: C9I28_03635, C9I28_09425, C9I28_19120, C9I28_20655; beta-glucosidase: C9I28_03630, C9I28_23480.
  Prunasin <=> Amygdalin. Prunasin + D-Glucose <=> Amygdalin + H2O (R02985, EC 3.2.1.21). Catalysed by beta-glucosidase: C9I28_03635, C9I28_09425, C9I28_19120, C9I28_20655; beta-glucosidase: C9I28_03630, C9I28_23480.
  Quercetin <=> Isoquercitrin. Isoquercitrin + H2O <=> Quercetin + beta-D-Glucose (R13065, EC 3.2.1.21). Catalysed by beta-glucosidase: C9I28_03635, C9I28_09425, C9I28_19120, C9I28_20655; beta-glucosidase: C9I28_03630, C9I28_23480.
  Itaconate <=> Itaconyl-CoA. ATP + Itaconate + CoA <=> ADP + Orthophosphate + Itaconyl-CoA (R02404, EC 6.2.1.5). Catalysed by succinyl-CoA synthetase alpha subunit: C9I28_04385; succinyl-CoA synthetase beta subunit: C9I28_04380.
  Glycerone phosphate <=> Methylglyoxal. Glycerone phosphate <=> Methylglyoxal + Orthophosphate (R01016, EC 4.2.3.3). Catalysed by methylglyoxal synthase: C9I28_24060.
  D-Fructose 6-phosphate <=> D-Fructose 1,6-bisphosphate. Diphosphate + D-Fructose 6-phosphate <=> Orthophosphate + D-Fructose 1,6-bisphosphate (R00764, EC 2.7.1.90). Catalysed by ATP-dependent phosphofructokinase / diphosphate-dependent phosphofructokinase: C9I28_04320.
  GTP <=> Guanosine 3'-diphosphate 5'-triphosphate. ATP + GTP <=> AMP + Guanosine 3'-diphosphate 5'-triphosphate (R00429, EC 2.7.6.5). Catalysed by GTP pyrophosphokinase: C9I28_17805; GTP diphosphokinase / guanosine-3',5'-bis(diphosphate) 3'-diphosphatase: C9I28_22640; GTP pyrophosphokinase: C9I28_01305.
  Guanosine 3'-diphosphate 5'-triphosphate <=> Guanosine 3',5'-bis(diphosphate). Guanosine 3'-diphosphate 5'-triphosphate + H2O <=> Guanosine 3',5'-bis(diphosphate) + Orthophosphate (R03409, EC 3.6.1.11, 3.6.1.40). Catalysed by exopolyphosphatase / guanosine-5'-triphosphate,3'-diphosphate pyrophosphatase: C9I28_11690.
  Guanosine 3',5'-bis(diphosphate) <=> GDP. Guanosine 3',5'-bis(diphosphate) + H2O <=> GDP + Diphosphate (R00336, EC 3.1.7.2). Catalysed by GTP diphosphokinase / guanosine-3',5'-bis(diphosphate) 3'-diphosphatase: C9I28_22640.
  GDP <=> GTP. GTP + Pyruvate <=> GDP + Phosphoenolpyruvate (R00430, EC 2.7.1.40). Catalysed by pyruvate kinase: pyk.
  GTP <=> 3',5'-Cyclic GMP. GTP <=> 3',5'-Cyclic GMP + Diphosphate (R00434, EC 4.6.1.1). Catalysed by adenylate cyclase: C9I28_21465, C9I28_21710, C9I28_24215.
  Guanine <=> GMP. GMP + Diphosphate <=> Guanine + 5-Phospho-alpha-D-ribose 1-diphosphate (R01229, EC 2.4.2.8). Catalysed by hypoxanthine phosphoribosyltransferase: C9I28_02260.
  Xanthine <=> Xanthosine 5'-phosphate. Xanthosine 5'-phosphate + Diphosphate <=> Xanthine + 5-Phospho-alpha-D-ribose 1-diphosphate (R02142, EC 2.4.2.8). Catalysed by hypoxanthine phosphoribosyltransferase: C9I28_02260.
  Xanthosine 5'-phosphate <=> Xanthosine. Xanthosine 5'-phosphate + H2O <=> Xanthosine + Orthophosphate (R02719, EC 3.1.3.5). Catalysed by 5'-nucleotidase: C9I28_07470; 5'/3'-nucleotidase: C9I28_21270.
  Xanthosine <=> Xanthine. Xanthosine + Orthophosphate <=> Xanthine + alpha-D-Ribose 1-phosphate (R02297, EC 2.4.2.1). Catalysed by purine-nucleoside phosphorylase: C9I28_07555.
  dGTP <=> dGMP. dGTP + H2O <=> dGMP + Diphosphate (R01855, EC 3.6.1.-). Catalysed by XTP/dITP diphosphohydrolase: rdgB (C9I28_22600).
  dGTP <=> Deoxyguanosine. dGTP + H2O <=> Deoxyguanosine + Triphosphate (R01856, EC 3.1.5.1). Catalysed by dGTPase: C9I28_20335, C9I28_26125.
  Deoxyguanosine <=> dGMP. dGMP + H2O <=> Deoxyguanosine + Orthophosphate (R01968, EC 3.1.3.5, 3.1.3.89). Catalysed by 5'-nucleotidase: C9I28_07470; 5'/3'-nucleotidase: C9I28_21270; 5'-nucleotidase: C9I28_18375.
  Deoxyguanosine <=> Guanine. Deoxyguanosine + Orthophosphate <=> Guanine + 2-Deoxy-D-ribose 1-phosphate (R01969, EC 2.4.2.1). Catalysed by purine-nucleoside phosphorylase: C9I28_07555.
  GTP <=> dGTP. GTP + Formate <=> dGTP + CO2 + H2O (R11633, EC 1.1.98.6). Catalysed by ribonucleoside-triphosphate reductase (formate): C9I28_16415.
  Tetrahydrofolate <=> 10-Formyltetrahydrofolate. 10-Formyltetrahydrofolate + H2O <=> Formate + Tetrahydrofolate (R00944, EC 3.5.1.10). Catalysed by formyltetrahydrofolate deformylase: purU (C9I28_11200).
  Folinic acid <=> 5,10-Methenyltetrahydrofolate. ATP + Folinic acid + H+ <=> ADP + Orthophosphate + 5,10-Methenyltetrahydrofolate (R02301, EC 6.3.3.2). Catalysed by 5-formyltetrahydrofolate cyclo-ligase: C9I28_27005.
  Tetrahydrofolate <=> 10-Formyltetrahydrofolate. L-Methionyl-tRNA + 10-Formyltetrahydrofolate <=> Tetrahydrofolate + N-Formylmethionyl-tRNA (R03940, EC 2.1.2.9). Catalysed by methionyl-tRNA formyltransferase: C9I28_06420.
  Tetrahydrofolate <=> 5,10-Methenyltetrahydrofolate. 5'-Phosphoribosylglycinamide + 5,10-Methenyltetrahydrofolate + H2O <=> 5'-Phosphoribosyl-N-formylglycinamide + Tetrahydrofolate (R04326, EC 2.1.2.2). Catalysed by phosphoribosylglycinamide formyltransferase 1: C9I28_23325.
  L-Methionine <=> Methanethiol. O-Acetyl-L-homoserine + Methanethiol <=> L-Methionine + Acetate (R00651, EC 2.5.1.49). Catalysed by O-acetylhomoserine (thiol)-lyase: C9I28_21795.
  Methanethiol <=> Hydrogen sulfide. Methanethiol + Oxygen + H2O <=> Hydrogen sulfide + Formaldehyde + Hydrogen peroxide (R01851, EC 1.8.3.4). Catalysed by methanethiol oxidase: C9I28_25060.
  Thiosulfate <=> Sulfite. Thiosulfate + Cyanide ion <=> Sulfite + Thiocyanate (R01931, EC 2.8.1.1). Catalysed by thiosulfate/3-mercaptopyruvate sulfurtransferase: C9I28_06755.
  P1,P4-Bis(5'-adenosyl)tetraphosphate <=> ADP. P1,P4-Bis(5'-adenosyl)tetraphosphate + H2O <=> 2 ADP (R00125, EC 3.6.1.41). Catalysed by bis(5'-nucleosyl)-tetraphosphatase (symmetrical): C9I28_05790.
  AMP <=> Adenine. AMP + H2O <=> Adenine + D-Ribose 5-phosphate (R00182, EC 3.2.2.4). Catalysed by AMP nucleosidase: C9I28_18995; pyrimidine/purine-5'-nucleotide nucleosidase: C9I28_14270.
  AMP <=> Adenosine. ATP + Adenosine <=> ADP + AMP (R00185, EC 2.7.1.20). Catalysed by adenosine kinase: C9I28_05625.
  Adenosine <=> Adenine. Adenosine + Orthophosphate <=> Adenine + alpha-D-Ribose 1-phosphate (R01561, EC 2.4.2.1). Catalysed by purine-nucleoside phosphorylase: C9I28_07555; purine-nucleoside/S-methyl-5'-thioadenosine phosphorylase / adenosine deaminase: pgeF.
  ATP <=> 3',5'-Cyclic AMP. ATP <=> 3',5'-Cyclic AMP + Diphosphate (R00089, EC 4.6.1.1). Catalysed by adenylate cyclase: C9I28_21465, C9I28_21710, C9I28_24215.
  dATP <=> dADP. dATP + Pyruvate <=> dADP + Phosphoenolpyruvate (R01138, EC 2.7.1.40). Catalysed by pyruvate kinase: pyk.
  dADP <=> dAMP. ATP + dAMP <=> ADP + dADP (R01547, EC 2.7.4.3). Catalysed by adenylate kinase: C9I28_09575.
  dAMP <=> Deoxyadenosine. dAMP + H2O <=> Deoxyadenosine + Orthophosphate (R02088, EC 3.1.3.5, 3.1.3.89). Catalysed by 5'-nucleotidase: C9I28_07470; 5'/3'-nucleotidase: C9I28_21270; 5'-nucleotidase: C9I28_18375.
  Deoxyadenosine <=> Deoxyinosine. Deoxyadenosine + H2O <=> Deoxyinosine + Ammonia (R02556, EC 3.5.4.4). Catalysed by adenosine deaminase: C9I28_07460.
  Deoxyadenosine <=> Adenine. Deoxyadenosine + Orthophosphate <=> Adenine + 2-Deoxy-D-ribose 1-phosphate (R02557, EC 2.4.2.1). Catalysed by purine-nucleoside phosphorylase: C9I28_07555.
  ATP <=> dATP. ATP + Formate <=> dATP + CO2 + H2O (R11634, EC 1.1.98.6). Catalysed by ribonucleoside-triphosphate reductase (formate): C9I28_16415.
  Methanesulfonic acid <=> Sulfite. Methanesulfonic acid + Reduced FMN + Oxygen <=> FMN + Sulfite + H2O + Formaldehyde (R10206, EC 1.14.14.34, 1.14.14.5). Catalysed by FMN reductase: ssuE (C9I28_18435); alkanesulfonate monooxygenase: ssuD (C9I28_18425).
  L-Methionine <=> L-Methionine S-oxide. L-Methionine + Thioredoxin disulfide + H2O <=> L-Methionine S-oxide + Thioredoxin (R02025, EC 1.8.4.14). Catalysed by L-methionine (R)-S-oxide reductase: C9I28_22005.
  Cob(I)yrinate a,c diamide <=> Adenosyl cobyrinate a,c diamide. Cob(I)yrinate a,c diamide + ATP <=> Adenosyl cobyrinate a,c diamide + Triphosphate (R05220, EC 2.5.1.17). Catalysed by cob(I)alamin adenosyltransferase: C9I28_06815; cob(I)alamin adenosyltransferase: cobO.
  Hypoxanthine <=> Adenine. Adenine + H2O <=> Hypoxanthine + Ammonia (R01244, EC 3.5.4.2). Catalysed by adenine deaminase: C9I28_23025.
  Hypoxanthine <=> Deoxyinosine. Deoxyinosine + Orthophosphate <=> Hypoxanthine + 2-Deoxy-D-ribose 1-phosphate (R02748, EC 2.4.2.1). Catalysed by purine-nucleoside phosphorylase: C9I28_07555.
  IMP <=> Hypoxanthine. IMP + Diphosphate <=> Hypoxanthine + 5-Phospho-alpha-D-ribose 1-diphosphate (R01132, EC 2.4.2.8). Catalysed by hypoxanthine phosphoribosyltransferase: C9I28_02260.
  Dimethylallyl diphosphate <=> tRNA containing 6-isopentenyladenosine. Dimethylallyl diphosphate + tRNA adenine <=> Diphosphate + tRNA containing 6-isopentenyladenosine (R01122, EC 2.5.1.75). Catalysed by tRNA dimethylallyltransferase: C9I28_24810.
  3-Methyl-2-oxobutanoic acid <=> L-Valine. L-Valine + Pyruvate <=> 3-Methyl-2-oxobutanoic acid + L-Alanine (R01215, EC 2.6.1.66). Catalysed by alanine-synthesizing transaminase: C9I28_21640.
  D-Fructose <=> D-Fructose 6-phosphate. ATP + D-Fructose <=> ADP + D-Fructose 6-phosphate (R00760, EC 2.7.1.4). Catalysed by fructokinase: C9I28_03535, C9I28_20675, C9I28_20925.
  D-Fructose 1-phosphate <=> Glycerone phosphate. D-Fructose 1-phosphate <=> Glycerone phosphate + D-Glyceraldehyde (R02568, EC 4.1.2.13). Catalysed by fructose-bisphosphate aldolase, class II: C9I28_04465.
  D-Mannose <=> D-Mannose 6-phosphate. Protein N(pi)-phospho-L-histidine + D-Mannose <=> Protein histidine + D-Mannose 6-phosphate (R02630, EC 2.7.1.191). Catalysed by mannose PTS system EIIA component: C9I28_06195.
  alpha-D-Glucose <=> beta-D-Glucose (R01602, EC 5.1.3.3). Catalysed by aldose 1-epimerase: C9I28_04710, C9I28_18940, C9I28_19160.
  beta-D-Glucose <=> beta-D-Glucose 6-phosphate. ATP + beta-D-Glucose <=> ADP + beta-D-Glucose 6-phosphate (R01600, EC 2.7.1.2). Catalysed by glucokinase: C9I28_08235, C9I28_23660.
  CTP <=> CMP. CTP + H2O <=> CMP + Diphosphate (R00515, EC 3.6.1.-). Catalysed by nucleoside triphosphate pyrophosphatase: C9I28_24110.
  CMP <=> Cytosine. CMP + H2O <=> Cytosine + D-Ribose 5-phosphate (R00510, EC 3.2.2.10). Catalysed by pyrimidine/purine-5'-nucleotide nucleosidase: C9I28_14270.
  CMP <=> Cytidine. CMP + H2O <=> Cytidine + Orthophosphate (R00511, EC 3.1.3.5). Catalysed by 5'-nucleotidase: C9I28_07470; 5'/3'-nucleotidase: C9I28_21270.
  Cytidine <=> Uridine. Cytidine + H2O <=> Uridine + Ammonia (R01878, EC 3.5.4.5). Catalysed by cytidine deaminase: C9I28_07580.
  Uracil <=> Cytosine. Cytosine + H2O <=> Uracil + Ammonia (R00974, EC 3.5.4.1). Catalysed by cytosine/creatinine deaminase: C9I28_23750.
  Uracil <=> Pseudouridine 5'-phosphate. Uracil + D-Ribose 5-phosphate <=> Pseudouridine 5'-phosphate + H2O (R01055, EC 4.2.1.70). Catalysed by pseudouridylate synthase: C9I28_07545.
  CMP <=> Cytidine. ATP + Cytidine <=> ADP + CMP (R00513, EC 2.7.1.48). Catalysed by uridine kinase: C9I28_06495.
  CMP <=> Cytidine. UTP + Cytidine <=> UDP + CMP (R00516). Catalysed by uridine kinase: C9I28_06495.
  CMP <=> Cytidine. GTP + Cytidine <=> GDP + CMP (R00517, EC 2.7.1.48). Catalysed by uridine kinase: C9I28_06495.
  CMP <=> Cytidine. dATP + Cytidine <=> dADP + CMP (R01548). Catalysed by uridine kinase: C9I28_06495.
  CMP <=> Cytidine. dGTP + Cytidine <=> dGDP + CMP (R02091). Catalysed by uridine kinase: C9I28_06495.
  CMP <=> Cytidine. dCTP + Cytidine <=> dCDP + CMP (R02371). Catalysed by uridine kinase: C9I28_06495.
  CMP <=> Cytidine. dUTP + Cytidine <=> dUDP + CMP (R02372). Catalysed by uridine kinase: C9I28_06495.
  CDP <=> CMP. ATP + CMP <=> ADP + CDP (R00512, EC 2.7.4.25). Catalysed by CMP/dCMP kinase: C9I28_09305.
  dCTP <=> dUTP. dCTP + H2O <=> dUTP + Ammonia (R02325, EC 3.5.4.13). Catalysed by dCTP deaminase: C9I28_14425.
  dUDP <=> dUMP. ATP + dUMP <=> ADP + dUDP (R02098, EC 2.7.4.9). Catalysed by dTMP kinase: C9I28_15110.
  dUTP <=> UTP. UTP + Formate <=> dUTP + CO2 + H2O (R11635, EC 1.1.98.6). Catalysed by ribonucleoside-triphosphate reductase (formate): C9I28_16415.
  CTP <=> dCTP. CTP + Formate <=> dCTP + CO2 + H2O (R11636, EC 1.1.98.6). Catalysed by ribonucleoside-triphosphate reductase (formate): C9I28_16415.
  L-Serine <=> D-Serine (R00589, EC 5.1.1.10). Catalysed by amino-acid racemase: C9I28_09905.
  D-Serine <=> Pyruvate. D-Serine <=> Pyruvate + Ammonia (R00221, EC 4.3.1.18). Catalysed by D-serine dehydratase: C9I28_02555.
  L-Serine <=> Dehydroalanine. L-Serine <=> Dehydroalanine + H2O (R00590, EC 4.3.1.17). Catalysed by L-serine dehydratase: C9I28_15800.
  L-Serine <=> L-Cysteine. L-Serine + Hydrogen sulfide <=> L-Cysteine + H2O (R00891, EC 4.2.1.22). Catalysed by cystathionine beta-synthase: C9I28_13770, C9I28_16995.
  L-Serine <=> 5,10-Methylenetetrahydromethanopterin. L-Serine + 5,6,7,8-Tetrahydromethanopterin <=> 5,10-Methylenetetrahydromethanopterin + Glycine + H2O (R09099, EC 2.1.2.1). Catalysed by glycine hydroxymethyltransferase: glyA.
  D-Glycerate <=> 2-Hydroxy-3-oxopropanoate. D-Glycerate + NAD+ <=> 2-Hydroxy-3-oxopropanoate + NADH + H+ (R01745, EC 1.1.1.60). Catalysed by 2-hydroxy-3-oxopropionate reductase: C9I28_03100.
  D-Glycerate <=> 2-Hydroxy-3-oxopropanoate. D-Glycerate + NADP+ <=> 2-Hydroxy-3-oxopropanoate + NADPH + H+ (R01747, EC 1.1.1.60). Catalysed by 2-hydroxy-3-oxopropionate reductase: C9I28_03100.
  Chitin <=> N-Acetyl-D-glucosamine. Chitin + H2O <=> N-Acetyl-D-glucosamine + Chitin (R01206, EC 3.2.1.14). Catalysed by chitinase: C9I28_08965, C9I28_13555.
  N-Acetyl-D-glucosamine <=> N-Acetyl-alpha-D-glucosamine 1-phosphate. N-Acetyl-D-glucosamine + ATP <=> N-Acetyl-alpha-D-glucosamine 1-phosphate + ADP (R08968, EC 2.7.1.162, 2.7.1.-). Catalysed by N-acetylmuramate 1-kinase: C9I28_03675.
  Chitin <=> Chitobiose. Chitin + H2O <=> Chitobiose + Chitin (R02334, EC 3.2.1.14). Catalysed by chitinase: C9I28_08965, C9I28_13555.
  Chitobiose <=> N-Acetyl-D-glucosamine. Chitobiose + H2O <=> 2 N-Acetyl-D-glucosamine (R00022, EC 3.2.1.52). Catalysed by beta-N-acetylhexosaminidase: C9I28_16525.
  Uroporphyrinogen I <=> Coproporphyrinogen I. Uroporphyrinogen I <=> Coproporphyrinogen I + 4 CO2 (R04972, EC 4.1.1.37). Catalysed by uroporphyrinogen decarboxylase: C9I28_00765.
  Heme <=> Heme O. Heme + H2O + trans,trans-Farnesyl diphosphate <=> Heme O + Diphosphate (R07411, EC 2.5.1.141). Catalysed by heme o synthase: C9I28_06960.
  Heme O <=> Heme A. Heme O + H2O + 2 Acceptor <=> Heme A + 2 Reduced acceptor (R07412, EC 1.17.99.9). Catalysed by heme a synthase: C9I28_06955.
  Hydroxyproline <=> L-1-Pyrroline-3-hydroxy-5-carboxylate. Hydroxyproline + NAD+ <=> L-1-Pyrroline-3-hydroxy-5-carboxylate + NADH + H+ (R03291, EC 1.5.1.2). Catalysed by pyrroline-5-carboxylate reductase: C9I28_06860.
  Hydroxyproline <=> L-1-Pyrroline-3-hydroxy-5-carboxylate. Hydroxyproline + NADP+ <=> L-1-Pyrroline-3-hydroxy-5-carboxylate + NADPH + H+ (R03293, EC 1.5.1.2). Catalysed by pyrroline-5-carboxylate reductase: C9I28_06860.
  alpha-D-Ribose 1-phosphate <=> D-Ribose 5-phosphate (R01057, EC 5.4.2.2, 5.4.2.7). Catalysed by phosphoglucomutase: C9I28_23695; phosphopentomutase: C9I28_07560; phosphomannomutase / phosphoglucomutase: C9I28_05825.
  UMP <=> UTP. UTP + H2O <=> UMP + Diphosphate (R00662, EC 3.6.1.-). Catalysed by nucleoside triphosphate pyrophosphatase: C9I28_24110; UTP pyrophosphatase: C9I28_11120.
  UMP <=> Uridine. UMP + H2O <=> Uridine + Orthophosphate (R00963, EC 3.1.3.5). Catalysed by 5'-nucleotidase: C9I28_07470; 5'/3'-nucleotidase: C9I28_21270.
  UMP <=> Uracil. UMP + Diphosphate <=> Uracil + 5-Phospho-alpha-D-ribose 1-diphosphate (R00966, EC 2.4.2.9). Catalysed by uracil phosphoribosyltransferase: C9I28_14615; pyrimidine operon attenuation protein / uracil phosphoribosyltransferase: C9I28_05770.
  UMP <=> Uridine. UTP + Uridine <=> UDP + UMP (R00967). Catalysed by uridine kinase: C9I28_06495.
  UMP <=> Uridine. GTP + Uridine <=> GDP + UMP (R00968, EC 2.7.1.48). Catalysed by uridine kinase: C9I28_06495.
  UMP <=> Uridine. ITP + Uridine <=> IDP + UMP (R00970). Catalysed by uridine kinase: C9I28_06495.
  UMP <=> Uridine. dGTP + Uridine <=> dGDP + UMP (R01880). Catalysed by uridine kinase: C9I28_06495.
  UMP <=> Uridine. dTTP + Uridine <=> dTDP + UMP (R02097). Catalysed by uridine kinase: C9I28_06495.
  UMP <=> Uridine. dCTP + Uridine <=> dCDP + UMP (R02327). Catalysed by uridine kinase: C9I28_06495.
  UMP <=> Uridine. dUTP + Uridine <=> dUDP + UMP (R02332). Catalysed by uridine kinase: C9I28_06495.
  UMP <=> Uracil. UMP + H2O <=> Uracil + D-Ribose 5-phosphate (R12955, EC 3.2.2.10). Catalysed by pyrimidine/purine-5'-nucleotide nucleosidase: C9I28_14270.
  Riboflavin <=> FMN. FMN + H2O <=> Riboflavin + Orthophosphate (R00548, EC 3.1.3.102). Catalysed by FMN hydrolase / 5-amino-6-(5-phospho-D-ribitylamino)uracil phosphatase: C9I28_03715.
  Thiamin diphosphate <=> Thiamin monophosphate. Thiamin diphosphate + H2O <=> Thiamin monophosphate + Orthophosphate (R00615, EC 3.6.1.-). Catalysed by ribosome biogenesis GTPase / thiamine phosphate phosphatase: rsgA.
  Thiamin diphosphate <=> Thiamin triphosphate. Thiamin diphosphate + ADP <=> Thiamin triphosphate + AMP (R11319, EC 2.7.4.3). Catalysed by adenylate kinase: C9I28_09575.
  1-Phosphatidyl-D-myo-inositol <=> Inositol 1-phosphate. 1-Phosphatidyl-D-myo-inositol + H2O <=> Inositol 1-phosphate + 1,2-Diacyl-sn-glycerol (R03332, EC 3.1.4.3). Catalysed by phospholipase C: C9I28_03650.
  Inositol 1-phosphate <=> myo-Inositol. Inositol 1-phosphate + H2O <=> myo-Inositol + Orthophosphate (R01185, EC 3.1.3.25). Catalysed by myo-inositol-1(or 4)-monophosphatase: C9I28_11070.
  myo-Inositol <=> 2,4,6/3,5-Pentahydroxycyclohexanone. myo-Inositol + NAD+ <=> 2,4,6/3,5-Pentahydroxycyclohexanone + NADH + H+ (R01183, EC 1.1.1.18). Catalysed by myo-inositol 2-dehydrogenase / D-chiro-inositol 1-dehydrogenase: C9I28_00200.
  Menaquinone <=> Menaquinol. Menaquinone + H+ + NADH <=> Menaquinol + NAD+ (R02964, EC 1.6.5.2). Catalysed by NAD(P)H dehydrogenase (quinone): C9I28_14570, C9I28_23900.
  4-Hydroxybenzaldehyde <=> 4-Cresol. 4-Cresol + 4 Oxidized azurin + H2O <=> 4-Hydroxybenzaldehyde + 4 Reduced azurin + 4 H+ (R02675, EC 1.17.9.1). Catalysed by 4-cresol dehydrogenase (hydroxylating) flavoprotein subunit: C9I28_15230.
  2-Polyprenyl-6-methoxyphenol <=> 2-Polyprenyl-6-methoxy-1,4-benzoquinone. 2-Polyprenyl-6-methoxyphenol + Oxygen <=> 2-Polyprenyl-6-methoxy-1,4-benzoquinone + H2O (R08773, EC 1.14.13.-). Catalysed by 2-octaprenyl-6-methoxyphenol hydroxylase: C9I28_03660.
  2-Polyprenyl-6-methoxy-1,4-benzoquinone <=> 2-Polyprenyl-3-methyl-6-methoxy-1,4-benzoquinone. 2-Polyprenyl-6-methoxy-1,4-benzoquinone + S-Adenosyl-L-methionine <=> 2-Polyprenyl-3-methyl-6-methoxy-1,4-benzoquinone + S-Adenosyl-L-homocysteine (R08774). Catalysed by demethylmenaquinone methyltransferase / 2-methoxy-6-polyprenyl-1,4-benzoquinol methylase: C9I28_25800.
  2-Polyprenyl-3-methyl-6-methoxy-1,4-benzoquinone <=> 2-Polyprenyl-3-methyl-5-hydroxy-6-methoxy-1,4-benzoquinone. 2-Polyprenyl-3-methyl-6-methoxy-1,4-benzoquinone + Reduced acceptor + Oxygen <=> 2-Polyprenyl-3-methyl-5-hydroxy-6-methoxy-1,4-benzoquinone + Acceptor + H2O (R08775, EC 1.14.13.-). Catalysed by 3-demethoxyubiquinol 3-hydroxylase: C9I28_06485.
  Links Ubiquinol and Ubiquinone. 2 Ubiquinol + Oxygen + 8 H+ <=> 2 Ubiquinone + 2 H2O + 8 H+ (R11335, EC 7.1.1.3). Catalysed by cytochrome o ubiquinol oxidase subunit II: cyoA (C9I28_16115); cytochrome o ubiquinol oxidase subunit I: cyoB (C9I28_16110).
  meso-2,6-Diaminoheptanedioate <=> UDP-N-acetylmuramoyl-L-alanyl-gamma-D-glutamyl-meso-2,6-diaminopimelate. ATP + UDP-N-acetylmuramoyl-L-alanyl-D-glutamate + meso-2,6-Diaminoheptanedioate <=> ADP + Orthophosphate + UDP-N-acetylmuramoyl-L-alanyl-gamma-D-glutamyl-meso-2,6-diaminopimelate (R02788, EC 6.3.2.13). Catalysed by UDP-N-acetylmuramoyl-L-alanyl-D-glutamate--2,6-diaminopimelate ligase: C9I28_07210.
  UDP-N-acetylmuramoyl-L-alanyl-gamma-D-glutamyl-meso-2,6-diaminopimelate <=> UDP-N-acetylmuramoyl-L-alanyl-D-glutamyl-6-carboxy-L-lysyl-D-alanyl-D-alanine. ATP + UDP-N-acetylmuramoyl-L-alanyl-gamma-D-glutamyl-meso-2,6-diaminopimelate + D-Alanyl-D-alanine <=> ADP + Orthophosphate + UDP-N-acetylmuramoyl-L-alanyl-D-glutamyl-6-carboxy-L-lysyl-D-alanyl-D-alanine (R04617, EC 6.3.2.10). Catalysed by UDP-N-acetylmuramoyl-tripeptide--D-alanyl-D-alanine ligase: C9I28_07215.
  UDP-N-acetylmuramoyl-L-alanyl-D-glutamyl-6-carboxy-L-lysyl-D-alanyl-D-alanine <=> Undecaprenyl-diphospho-N-acetylmuramoyl-L-alanyl-D-glutamyl-meso-2,6-diaminopimeloyl-D-alanyl-D-alanine. UDP-N-acetylmuramoyl-L-alanyl-D-glutamyl-6-carboxy-L-lysyl-D-alanyl-D-alanine + di-trans,poly-cis-Undecaprenyl phosphate <=> UMP + Undecaprenyl-diphospho-N-acetylmuramoyl-L-alanyl-D-glutamyl-meso-2,6-diaminopimeloyl-D-alanyl-D-alanine (R05630, EC 2.7.8.13). Catalysed by phospho-N-acetylmuramoyl-pentapeptide-transferase: C9I28_07220.
